Ascorbate and aldarate metabolism in Prevotella sp. CAG:891 (metagenomic species pangenome msp_0475)
Subsystem of Gut microbiome atlas model msp_0475, a genome-scale metabolic model of Prevotella sp. CAG:891 (metagenomic species pangenome msp_0475). It holds 3 reactions.
The model file names no subsystems; reactions are grouped by the subsystem or pathway that their identifiers have in BiGG, VMH, KEGG or MetaCyc, so a group may be only a fragment of its pathway.

- 5-Dehydro-4-deoxy-D-glucarate <-> Pyruvate + Tartronate semialdehyde in the cytosol. 5-Dehydro-4-deoxy-D-glucarate tartronate-semialdehyde-lyase (EC 4.1.2.20), no gene assigned.
- Pyruvate + Tartronate semialdehyde <-> 2-Dehydro-3-deoxy-D-glucarate in the cytosol. rxn02346 (EC 4.1.2.20), no gene assigned.
- H2O + L-Galactose 1-phosphate -> Phosphate + H+ + L-Galactose in the cytosol. rxn07489 (EC 3.1.3.-), no gene assigned.